AGORA2 Escherichia coli 5905: Fatty acid oxidation
Organism: Escherichia coli 5905
21 reactions and 22 genes.

1. acetyl-CoA C-acyltransferase (butanoyl-CoA) (r) (ACACT2r), EC 2.3.1.16
   Acetyl-CoA + Butanoyl-CoA <=> 3-Oxohexanoyl-CoA + CoA  (cytosol)
   Genes: (BE22_RS09515 or BE22_RS01645) or (BE22_RS01645 or BE22_RS07020 or BE22_RS09515 or WP_000656027.1)

2. acetyl-CoA C-acyltransferase (hexanoyl-CoA) (r) (ACACT3r), EC 2.3.1.16
   Acetyl-CoA + Hexanoyl-CoA (n-C6:0CoA) <=> 3-Oxooctanoyl-CoA + CoA  (cytosol)
   Genes: BE22_RS01645 or BE22_RS09515

3. acetyl-CoA C-acyltransferase (octanoyl-CoA) (r) (ACACT4r), EC 2.3.1.16
   Acetyl-CoA + Octanoyl-CoA (n-C8:0CoA) <=> 3-Oxodecanoyl-CoA + CoA  (cytosol)
   Genes: BE22_RS09515 or BE22_RS01645

4. acetyl-CoA C-acyltransferase (decanoyl-CoA) (r) (ACACT5r), EC 2.3.1.16
   Acetyl-CoA + Decanoyl-CoA (n-C10:0CoA) <=> 3-Oxododecanoyl-CoA + CoA  (cytosol)
   Genes: BE22_RS01645 or BE22_RS09515

5. acetyl-CoA C-acyltransferase (dodecanoyl-CoA) (r) (ACACT6r), EC 2.3.1.16
   Acetyl-CoA + Dodecanoyl-CoA (n-C12:0CoA) <=> 3-Oxotetradecanoyl-CoA + CoA  (cytosol)
   Genes: BE22_RS01645 or BE22_RS09515

6. acetyl-CoA C-acyltransferase (tetradecanoyl-CoA) (r) (ACACT7r), EC 2.3.1.16
   Acetyl-CoA + Tetradecanoyl-CoA (n-C14:0CoA) <=> 3-oxopalmitoyl-CoA(4-) + CoA  (cytosol)
   Genes: BE22_RS01645 or BE22_RS09515

7. O-Acylcarnitine acylhydrolase (ACAH)
   H2O + O-Acylcarnitine <=> R total + L-Carnitine + H+  (cytosol)
   Genes: WP_000815433.1 or BE22_RS20200

8. crotonobetainyl-CoA: carnitine CoA transferase (CRNCBCT), EC 2.8.3.21
   L-Carnitine + crotonobetainyl-CoA <=> L-Carnitinyl-CoA + crotonobetaine  (cytosol)
   Genes: BE22_RS24120

9. Butyrobetainyl-CoA conversion to crotonobetainyl-CoA (BBTCOAOX)
   gamma-butyrobetainyl-CoA + NAD+ <=> crotonobetainyl-CoA + H+ + NADH  (cytosol)

10. Acylcoa Hydrolase, Cis, Cis-11, 14-Eicosadienoyl Coenzyme A (CE4843HYDc)
   cis,cis-11,14-eicosadienoyl-CoA + H2O => CoA + Cis,Cis-11,14-Eicosadienoic Acid + H+  (cytosol)
   Genes: BE22_RS10390 or BE22_RS22165 or WP_000419031.1

11. (13Z,16Z)-Docosadi-13,16-enoyl-CoA hydrolase (DCOAH)
   (13Z,16Z)-Docosadi-13,16-enoyl-CoA + H2O <=> CoA + 13,16-Docosadienoic acid + 2 H+  (cytosol)
   Genes: BE22_RS10390 or BE22_RS22165 or WP_000419031.1

12. fatty-acyl-ACP hydrolase (FA80ACPHi), EC 3.1.2.21
   H2O + Octanoyl-ACP (n-C8:0ACP) => acyl carrier protein + H+ + octanoate (n-C8:0)  (cytosol)
   Genes: BE22_RS10390 or BE22_RS22165 or WP_000419031.1

13. Acetyl Coenzyme A Acp Transacylase (ACOATA), EC 2.3.1.38
   acyl carrier protein + Acetyl-CoA <=> Acetyl-ACP + CoA  (cytosol)
   Genes: BE22_RS17620 and (BE22_RS17600 or BE22_RS18215)

14. fatty-acyl-ACP hydrolase (FAACPH)
   Decanoyl-ACP (n-C10:0ACP) + H2O <=> acyl carrier protein + caprate + H+  (cytosol)
   Genes: BE22_RS10390 or BE22_RS22165 or WP_000419031.1

15. Malonyl Coenzyme A-Acp Transacylase (MCOATA), EC 2.3.1.85
   acyl carrier protein + Malonyl-CoA <=> CoA + Malonyl-[acyl-carrier protein]  (cytosol)
   Genes: BE22_RS30490 or BE22_RS18210 or BE22_RS17615

16. (3S)-3-Hydroxyacyl-CoA:NAD+ oxidoreductase (HACLCOAOR)
   (S)-3-Hydroxyacyl-CoA + NAD+ <=> 3-Oxoacyl-CoA + H+ + NADH  (cytosol)
   Genes: BE22_RS09520 or BE22_RS01640

17. Palmitoyl Coenzyme A Hydrolase (HMR_0366), EC 3.1.2.2
   clupanodonyl CoA + H2O => clupanodonic acid + CoA + H+  (cytosol)
   Genes: WP_000419031.1 or BE22_RS22165 or BE22_RS10390

18. Palmitoyl Coenzyme A Hydrolase (HMR_0382), EC 3.1.2.2
   11Z,14Z,17Z-Eicosatrienoyl Coenzyme A + H2O => 11,14,17-Eicosatrienoic acid + CoA + H+  (cytosol)
   Genes: WP_000419031.1 or BE22_RS22165 or BE22_RS10390

19. Palmitoyl Coenzyme A Hydrolase (HMR_0414), EC 3.1.2.2
   adrenyl coenzyme A + H2O => adrenic acid + CoA + H+  (cytosol)
   Genes: BE22_RS10390 or BE22_RS22165 or WP_000419031.1

20. Palmitoyl-CoA:retinol O-acyltransferase (PCOAAT)
   O2 + Palmitoyl-CoA (n-C16:0CoA) + All-trans-Retinol => Retinyl Palmitate + CoA + H2O  (cytosol)
   Genes: WP_000582946.1 or WP_000086713.1 or BE22_RS09720

21. (5-Glutamyl)-Peptide:Amino-Acid 5-Glutamyltransferase Arachidonic Acid Metabolism (r0641), EC 3.4.19.14
   H2O + leukotriene C4(2-) <=> L-glutamate + Leukotriene D4  (cytosol)
   Genes: WP_000568414.1

Genes: BE22_RS09515, BE22_RS01645, BE22_RS07020, WP_000656027.1, WP_000815433.1, BE22_RS20200, BE22_RS17620, BE22_RS17600, BE22_RS18215, BE22_RS10390, BE22_RS22165, WP_000419031.1, BE22_RS24120, BE22_RS09520, BE22_RS01640, BE22_RS30490, BE22_RS18210, BE22_RS17615, WP_000582946.1, WP_000086713.1, BE22_RS09720, WP_000568414.1